A KEGG organism pathway
Organism: Enterobacter lignolyticus G5 (Prokaryotes > Bacteria > Enterobacteria > Pluralibacter)
Genes are placed on KEGG's reference pathway by orthology. The organism may not use every step.

Genes
  AO703_17370: 5-formyltetrahydrofolate cyclo-ligase [K01934; EC 6.3.3.2]
  folA (AO703_03530): dihydrofolate reductase [K00287; EC 1.5.1.3]
  AO703_15825: serine hydroxymethyltransferase [K00600; EC 2.1.2.1]
  AO703_17075: thymidylate synthase [K00560; EC 2.1.1.45]
  metH (AO703_01225): methionine synthase [K00548; EC 2.1.1.13]

This pathway is Folate transport and metabolism - Enterobacter lignolyticus G5.
KEGG pathway kle04981
Class: Organismal Systems > Digestive system
